# Oxidative phosphorylation - Pseudomonas sp. NBB
KEGG pathway psnd00190
Organism: Pseudomonas sp. NBB (Prokaryotes > Bacteria > other Gammaproteobacteria > Pseudomonas)
Derived from the reference map by orthology, which does not show that the pathway is active here.
Only part of this genome's gene assignments is listed here.
Class: Metabolism > Energy metabolism

Reactions
Ubiquinone + NADH + H+ => Ubiquinol + NAD+. Ubiquinone + NADH + H+ + 4 H+ <=> Ubiquinol + NAD+ + 4 H+ (R11945, EC 7.1.1.2). Catalysed by NADH-quinone oxidoreductase subunit E: nuoE (NY023_18500); NADH-quinone oxidoreductase subunit F: nuoF (NY023_18505); NADH-quinone oxidoreductase subunit H: nuoH (NY023_18515); NADH-quinone oxidoreductase subunit I: nuoI (NY023_18520); NADH-quinone oxidoreductase subunit J: nuoJ (NY023_18525); NADH-quinone oxidoreductase subunit K: nuoK (NY023_18530); NADH-quinone oxidoreductase subunit L: nuoL (NY023_18535); NADH-quinone oxidoreductase subunit M: nuoM (NY023_18540); NADH-quinone oxidoreductase subunit N: nuoN (NY023_18545).

Other genes on the map
ccoO (NY023_19115): cytochrome c oxidase cbb3-type subunit II [K00405]
ccoO (NY023_19135): cytochrome c oxidase cbb3-type subunit II [K00405]
ccoP (NY023_19125): cytochrome c oxidase cbb3-type subunit III [K00406]
ccoP (NY023_19145): cytochrome c oxidase cbb3-type subunit III [K00406]
ppk1 (NY023_26535): polyphosphate kinase [K00937; EC 2.7.4.1]
atpE (NY023_27605): F-type H+-transporting ATPase subunit c [K02110]
atpA (NY023_27590): F-type H+/Na+-transporting ATPase subunit alpha [K02111; EC 7.1.2.2, 7.2.2.1]
atpD (NY023_27580): F-type H+/Na+-transporting ATPase subunit beta [K02112; EC 7.1.2.2, 7.2.2.1]
atpG (NY023_27585): F-type H+-transporting ATPase subunit gamma [K02115]
cyoE (NY023_00325): heme o synthase [K02257; EC 2.5.1.141]
cyoE (NY023_04460): heme o synthase [K02257; EC 2.5.1.141]
ctaD (NY023_00290): cytochrome c oxidase subunit I [K02274; EC 7.1.1.9]
coxB (NY023_00285): cytochrome c oxidase subunit II [K02275; EC 7.1.1.9]
cyoB (NY023_04445): cytochrome o ubiquinol oxidase subunit I [K02298; EC 7.1.1.3]
ppk2 (NY023_01380): polyphosphate kinase [K22468; EC 2.7.4.34]
ppk2 (NY023_03715): polyphosphate kinase [K22468; EC 2.7.4.34]

Modules complete in this genome
Cytochrome c oxidase, cbb3-type (M00156)
NADH:quinone oxidoreductase, prokaryotes (M00144)
Cytochrome c oxidase, prokaryotes (M00155)
F-type ATPase, prokaryotes and chloroplasts (M00157)
